# Cardiolipin Biosynthesis CL(18:1(9Z)/22:6(4Z,7Z,10Z,13Z,16Z,19Z)/18:0/22:5(4Z,7Z,10Z,13Z,16Z)) (SMP0216291)

Organism: Homo sapiens
Category: Metabolite Pathway / Metabolic

## Reactions among these elements
1. Dihydroxyacetone phosphate + NADH => Glycerol 3-phosphate + NAD; enzyme: Glycerol-3-phosphate dehydrogenase [NAD(+)], cytoplasmic (GPD1)
2. Oleoyl-CoA + Glycerol 3-phosphate => Coenzyme A + LysoPA(18:1(9Z)/0:0); enzyme: Glycerol-3-phosphate acyltransferase (GPAM), glycerol-3-phosphate acyltransferase
3. LysoPA(18:1(9Z)/0:0) + Docosahexaenoyl-CoA => PA(18:1(9Z)/22:6(4Z,7Z,10Z,13Z,16Z,19Z)) + Coenzyme A; enzyme: 1-Acyl-sn-glycerol-3-phosphate acyltransferase epsilon (AGPAT5)
4. Cytidine triphosphate + PA(18:1(9Z)/22:6(4Z,7Z,10Z,13Z,16Z,19Z)) => Pyrophosphate + CDP-DG(18:1(9Z)/22:6(4Z,7Z,10Z,13Z,16Z,19Z)); enzyme: Phosphatidate cytidylyltransferase 2 (CDS2)
5. CDP-DG(18:1(9Z)/22:6(4Z,7Z,10Z,13Z,16Z,19Z)) + Glycerol 3-phosphate => PGP(18:1(9Z)/22:6(4Z,7Z,10Z,13Z,16Z,19Z)) + Cytidine monophosphate; enzyme: CDP-diacylglycerol--glycerol-3-phosphate 3-phosphatidyltransferase, mitochondrial (PGS1)

## Proteins
Glycerol-3-phosphate dehydrogenase [NAD(+)], cytoplasmic (GPD1, P21695); 1-Acyl-sn-glycerol-3-phosphate acyltransferase epsilon (AGPAT5, Q9NUQ2); Phosphatidate cytidylyltransferase 2 (CDS2, O95674); CDP-diacylglycerol--glycerol-3-phosphate 3-phosphatidyltransferase, mitochondrial (PGS1, Q32NB8); Phosphatidylglycerophosphatase and protein-tyrosine phosphatase 1 (PTPMT1, Q8WUK0); Cardiolipin synthase (CRLS1, Q9UJA2); Glycerol-3-phosphate acyltransferase

## Genes in the diagram
GPAM

## Metabolites
CDP-DG(18:0/22:5(4Z,7Z,10Z,13Z,16Z)); CDP-DG(18:1(9Z)/22:6(4Z,7Z,10Z,13Z,16Z,19Z)); Coenzyme A; Cytidine monophosphate; Cytidine triphosphate; Dihydroxyacetone phosphate; Docosahexaenoyl-CoA; Glycerol 3-phosphate; Hydrogen Ion; LysoPA(18:1(9Z)/0:0); NAD; NADH; Oleoyl-CoA; PA(18:1(9Z)/22:6(4Z,7Z,10Z,13Z,16Z,19Z)); PG(16:0/16:0); PGP(18:1(9Z)/22:6(4Z,7Z,10Z,13Z,16Z,19Z)); Phosphate; Pyrophosphate; Water

## Description
Cardiolipin (CL) is an important component of the inner mitochondrial membrane where it constitutes about 20% of the total lipid composition. It is essential for the optimal function of numerous enzymes that are involved in mitochondrial energy metabolism (Wikipedia). Cardiolipin biosynthesis occurs mainly in the mitochondria, but there also exists an alternative synthesis route for CDP-diacylglycerol that takes place in the endoplasmic reticulum. This second route may supplement this pathway. All membrane-localized enzymes are coloured dark green in the image. First, dihydroxyacetone phosphate (or glycerone phosphate) from glycolysis is used by the cytosolic enzyme glycerol-3-phosphate dehydrogenase [NAD(+)] to synthesize sn-glycerol 3-phosphate. Second, the mitochondrial outer membrane enzyme glycerol-3-phosphate acyltransferase esterifies an acyl-group to the sn-1 position of sn-glycerol 3-phosphate to form 1-acyl-sn-glycerol 3-phosphate (lysophosphatidic acid or LPA). Third, the enzyme 1-acyl-sn-glycerol-3-phosphate acyltransferase converts LPA into phosphatidic acid (PA or 1,2-diacyl-sn-glycerol 3-phosphate) by esterifying an acyl-group to the sn-2 position of the glycerol backbone. PA is then transferred to the inner mitochondrial membrane to continue cardiolipin synthesis. Fourth, magnesium-dependent phosphatidate cytidylyltransferase catalyzes the conversion of PA into CDP-diacylglycerol. Fifth, CDP-diacylglycerol--glycerol-3-phosphate 3-phosphatidyltransferase synthesizes phosphatidylglycerophosphate (PGP). Sixth, phosphatidylglycerophosphatase and protein-tyrosine phosphatase dephosphorylates PGP to form phosphatidylglycerol (PG). Last, cardiolipin synthase catalyzes the synthesis of cardiolipin by transferring a phosphatidyl group from a second CDP-diacylglycerol to PG. It requires a divalent metal cation cofactor.

## References
PMID 16678169, PMID 21173190, PMID 22409430, PMID 18238778, PMID 24549054, PMID 7772607, PMID 14702039, PMID 17974005